Riboflavin metabolism in Xylanimonas cellulosilytica DSM 15894
Subsystem of KBase model GCF_000024965.1, a genome-scale metabolic model of Xylanimonas cellulosilytica DSM 15894. It holds 9 reactions and 5 genes.
The model file names no subsystems; reactions are grouped by the subsystem or pathway that their identifiers have in BiGG, VMH, KEGG or MetaCyc, so a group may be only a fragment of its pathway.

1. D-ribulose 5-phosphate formate-lyase (L-3,4-dihydroxybutan-2-one 4-phosphate-forming), EC 4.1.99.12
   D-Ribulose5-phosphate => Formate + H+ + 3-4-dihydroxy-2-butanone4-phosphate  (cytosol)
   Genes: XCEL_RS08675

2. 5-amino-6-(D-ribitylamino)uracil butanedionetransferase, EC 2.5.1.78
   4--1-D-Ribitylamino-5-aminouracil + 3-4-dihydroxy-2-butanone4-phosphate <=> 2 H2O + Phosphate + H+ + 6-7-Dimethyl-8--1-D-ribityllumazine  (cytosol)
   Genes: XCEL_RS08680

3. 6,7-Dimethyl-8-(1-D-ribityl)lumazine:6,7-dimethyl-8-(1-D-ribityl)lumazine 2,3-butanediyltransferase, EC 2.5.1.9
   H+ + 2 6-7-Dimethyl-8--1-D-ribityllumazine => Riboflavin + 4--1-D-Ribitylamino-5-aminouracil  (cytosol)
   Genes: XCEL_RS08670

4. ATP:riboflavin 5'-phosphotransferase, EC 2.7.1.26
   ATP + Riboflavin <=> ADP + FMN + H+  (cytosol)
   Genes: XCEL_RS06105

5. ATP:FMN adenylyltransferase, EC 2.7.7.2
   ATP + FMN => PPi + FAD  (cytosol)
   Genes: XCEL_RS06105

6. GTP 7,8-8,9-dihydrolase (diphosphate-forming), EC 3.5.4.25
   3 H2O + GTP => PPi + Formate + 3 H+ + 2,5-Diamino-6-(5'-phosphoribosylamino)-4-pyrimidineone  (cytosol)
   Genes: XCEL_RS08675

7. 2,5-Diamino-6-hydroxy-4-(5-phosphoribosylamino)-pyrimidine 2-aminohydrolase, EC 3.5.4.26
   H2O + H+ + 2,5-Diamino-6-(5'-phosphoribosylamino)-4-pyrimidineone => NH3 + 5-Amino-6--5-phosphoribosylaminouracil  (cytosol)
   Genes: XCEL_RS08665

8. 5-amino-6-(5-phosphoribitylamino)uracil:NADP+ 1'-oxidoreductase, EC 1.1.1.193
   NADP + 5-Amino-6--5-phosphoribitylaminouracil <=> NADPH + H+ + 5-Amino-6--5-phosphoribosylaminouracil  (cytosol)
   Genes: XCEL_RS08665

9. pyrimidine phosphatase, EC 3.1.3.-, 3.1.3.104
   H2O + 5-Amino-6--5-phosphoribitylaminouracil => Phosphate + 4--1-D-Ribitylamino-5-aminouracil  (cytosol)